One subsystem of Escherichia_29 (cgj-tang/MAMBO_MCMC_run), a genome-scale metabolic model of Escherichia coli MS 115-1: 8 reactions and 7 genes.
The model file names no subsystems; reactions are grouped by the subsystem or pathway that their identifiers have in BiGG, VMH, KEGG or MetaCyc, so a group may be only a fragment of its pathway.

1. Thiamin hydrolase, EC 3.5.99.2
   H2O + Thiamin => H+ + Toxopyrimidine + 4-Methyl-5--2-hydroxyethyl-thiazole  (cytosol_0)
   Genes: fig|749537.3.peg.3984

2. ATP:4-amino-5-hydroxymethyl-2-methylpyrimidine 5-phosphotransferase, EC 2.7.1.49
   ATP + Toxopyrimidine <=> ADP + H+ + 4-Amino-5-phosphomethyl-2-methylpyrimidine  (cytosol_0)
   Genes: fig|749537.3.peg.866

3. ATP:4-amino-2-methyl-5-phosphomethylpyrimidine phosphotransferase, EC 2.7.4.7
   ATP + H+ + 4-Amino-5-phosphomethyl-2-methylpyrimidine <=> ADP + 4-Amino-2-methyl-5-diphosphomethylpyrimidine  (cytosol_0)
   Genes: fig|749537.3.peg.866

4. 2 methyl 4 amino 5 hydroxymethylpyrimidine diphosphate 4 methyl 5 2 phosphoethyl thiazole 2 methyl 4 aminopyridine 5 methenyltransferase, EC 2.5.1.3
   4-Methyl-5--2-phosphoethyl-thiazole + 4-Amino-2-methyl-5-diphosphomethylpyrimidine <=> PPi + Thiamine phosphate  (cytosol_0)
   Genes: fig|749537.3.peg.2888

5. ATP:thiamin-phosphate phosphotransferase, EC 2.7.4.16
   ATP + H+ + Thiamine phosphate <=> ADP + TPP  (cytosol_0)
   Genes: fig|749537.3.peg.1893

6. ATP:thiamine phosphotransferase, EC 2.7.1.89
   ATP + Thiamin <=> ADP + H+ + Thiamine phosphate  (cytosol_0)
   Genes: fig|749537.3.peg.2367

7. ATP:4-methyl-5-(2-hydroxyethyl)-thiazole 2-phosphotransferase, EC 2.7.1.50
   ATP + 4-Methyl-5--2-hydroxyethyl-thiazole <=> ADP + H+ + 4-Methyl-5--2-phosphoethyl-thiazole  (cytosol_0)
   Genes: fig|749537.3.peg.865

8. 1-Deoxy-D-xylulose-5-phosphate pyruvate-lyase (carboxylating), EC 2.2.1.7
   Pyruvate + H+ + Glyceraldehyde3-phosphate => CO2 + 1-deoxy-D-xylulose5-phosphate  (cytosol_0)
   Genes: fig|749537.3.peg.1890

Genes: fig|749537.3.peg.2888, fig|749537.3.peg.866, fig|749537.3.peg.3984, fig|749537.3.peg.1890, fig|749537.3.peg.865, fig|749537.3.peg.1893, fig|749537.3.peg.2367

Subsystem: Thiamine metabolism